A KEGG organism pathway
Organism: Fibrella sp. ES10-3-2-2 (Prokaryotes > Bacteria > Bacteroidota > Fibrella) (part 3 of 8)
Projected from a reference pathway through KEGG orthologs, so not all of it need apply to this organism.

Reaction sequence 28
3. AMP <=> ADP. ATP + AMP <=> 2 ADP (R00127, EC 2.7.4.3). Catalysed by adenylate kinase: A6C57_09070.
4. ADP <=> ATP. ATP + NDP <=> ADP + Nucleoside triphosphate (R00331, EC 2.7.4.6). Catalysed by nucleoside-diphosphate kinase: A6C57_05055.

Reaction sequence 29
1. D-Ribulose 5-phosphate <=> D-Arabinose 5-phosphate. D-Arabinose 5-phosphate <=> D-Ribulose 5-phosphate (R01530, EC 5.3.1.13). Catalysed by arabinose-5-phosphate isomerase: A6C57_06030.
2. D-Arabinose 5-phosphate <=> 3-Deoxy-D-manno-octulosonate 8-phosphate. 3-Deoxy-D-manno-octulosonate 8-phosphate + Orthophosphate <=> Phosphoenolpyruvate + D-Arabinose 5-phosphate + H2O (R03254, EC 2.5.1.55). Catalysed by 2-dehydro-3-deoxyphosphooctonate aldolase (KDO 8-P synthase): A6C57_12355.
3. 3-Deoxy-D-manno-octulosonate 8-phosphate <=> 3-Deoxy-D-manno-octulosonate. 3-Deoxy-D-manno-octulosonate 8-phosphate + H2O <=> 3-Deoxy-D-manno-octulosonate + Orthophosphate (R03350, EC 3.1.3.45). Catalysed by 3-deoxy-D-manno-octulosonate 8-phosphate phosphatase (KDO 8-P phosphatase): A6C57_02890.
4. 3-Deoxy-D-manno-octulosonate <=> CMP-3-deoxy-D-manno-octulosonate. CTP + 3-Deoxy-D-manno-octulosonate <=> Diphosphate + CMP-3-deoxy-D-manno-octulosonate (R03351, EC 2.7.7.38). Catalysed by 3-deoxy-manno-octulosonate cytidylyltransferase (CMP-KDO synthetase): A6C57_19190.

Reaction sequence 30
1. Pyruvate <=> (R)-2-Methylmalate. Acetyl-CoA + Pyruvate + H2O <=> (R)-2-Methylmalate + CoA (R07399, EC 2.3.3.21). Catalysed by (R)-citramalate synthase: A6C57_06815.
2. (R)-2-Methylmalate <=> 2-Methylmaleate. (R)-2-Methylmalate <=> 2-Methylmaleate + H2O (R03896, EC 4.2.1.35). Catalysed by 3-isopropylmalate/(R)-2-methylmalate dehydratase large subunit: A6C57_06825; 3-isopropylmalate/(R)-2-methylmalate dehydratase small subunit: A6C57_06820.
3. 2-Methylmaleate <=> D-erythro-3-Methylmalate. 2-Methylmaleate + H2O <=> D-erythro-3-Methylmalate (R03898, EC 4.2.1.35). Catalysed by 3-isopropylmalate/(R)-2-methylmalate dehydratase large subunit: A6C57_06825; 3-isopropylmalate/(R)-2-methylmalate dehydratase small subunit: A6C57_06820.
4. D-erythro-3-Methylmalate <=> 2-Oxobutanoate. 2-Oxobutanoate + CO2 + NADH + H+ <=> D-erythro-3-Methylmalate + NAD+ (R00994, EC 1.1.1.85). Catalysed by 3-isopropylmalate dehydrogenase: A6C57_06810.

Reaction sequence 31
1. Glycine + Lipoylprotein <=> [Protein]-S8-aminomethyldihydrolipoyllysine + CO2 (R03425, EC 1.4.4.2). Catalysed by glycine cleavage system P protein (glycine dehydrogenase): A6C57_08690.
2. [Protein]-S8-aminomethyldihydrolipoyllysine + Tetrahydrofolate <=> Dihydrolipoylprotein + 5,10-Methylenetetrahydrofolate + Ammonia (R04125, EC 2.1.2.10). Catalysed by glycine cleavage system T protein (aminomethyltransferase): A6C57_11730.
3. Dihydrolipoylprotein <=> Lipoylprotein. Dihydrolipoylprotein + NAD+ <=> Lipoylprotein + NADH + H+ (R03815, EC 1.8.1.4). Catalysed by dihydrolipoyl dehydrogenase: A6C57_03950, A6C57_04155.
4. From the substrate of step 2: Glycine + Tetrahydrofolate <=> Ammonia + 5,10-Methylenetetrahydrofolate. Glycine + Tetrahydrofolate + NAD+ <=> 5,10-Methylenetetrahydrofolate + Ammonia + CO2 + NADH + H+ (R01221, EC 1.4.1.27). Catalysed by glycine cleavage system P protein (glycine dehydrogenase): A6C57_08690; dihydrolipoyl dehydrogenase: A6C57_03950, A6C57_04155; glycine cleavage system T protein (aminomethyltransferase): A6C57_11730; glycine cleavage system H protein: A6C57_13345.

Reaction sequence 32 (genes listed for only part of it)
1. Acetyl-CoA <=> Malonyl-CoA. ATP + Acetyl-CoA + HCO3- <=> ADP + Orthophosphate + Malonyl-CoA (R00742, EC 6.4.1.2). Catalysed by acetyl-CoA carboxylase, biotin carboxylase subunit: A6C57_14895; acetyl-CoA carboxylase carboxyl transferase subunit alpha: A6C57_01655; acetyl-CoA carboxylase carboxyl transferase subunit beta: A6C57_06585; acetyl-CoA carboxylase biotin carboxyl carrier protein: A6C57_14890.
2. Malonyl-CoA <=> Malonyl-[acyl-carrier protein]. Malonyl-CoA + Acyl-carrier protein <=> CoA + Malonyl-[acyl-carrier protein] (R01626, EC 2.3.1.39). Catalysed by [acyl-carrier-protein] S-malonyltransferase: A6C57_08845.
3. From the substrate of step 1: Acetyl-CoA <=> Acetyl-[acyl-carrier protein]. Reaction R01624. No gene is listed for this step.
4. Acetyl-[acyl-carrier protein] + Malonyl-[acyl-carrier protein] <=> Acetoacetyl-[acp]. Reaction R04355 (A6C57_05760), as in step 1 of reaction sequence 1.
* Alternative to steps 3-4: Acetyl-CoA + Malonyl-[acyl-carrier protein] <=> Acetoacetyl-[acp]. Acetyl-CoA + Malonyl-[acyl-carrier protein] <=> Acetoacetyl-[acp] + CoA + CO2 (R10707, EC 2.3.1.180). Catalysed by 3-oxoacyl-[acyl-carrier-protein] synthase III: A6C57_09360, A6C57_14880, A6C57_24590.

Reaction sequence 33
1. D-Glucose 1-phosphate <=> dTDP-glucose. dTTP + D-Glucose 1-phosphate <=> Diphosphate + dTDP-glucose (R02328, EC 2.7.7.24). Catalysed by glucose-1-phosphate thymidylyltransferase: A6C57_01365.
2. dTDP-glucose <=> dTDP-4-oxo-6-deoxy-D-glucose. dTDP-glucose <=> dTDP-4-oxo-6-deoxy-D-glucose + H2O (R06513, EC 4.2.1.46). Catalysed by dTDP-glucose 4,6-dehydratase: A6C57_01370, A6C57_13515.
3. dTDP-4-oxo-6-deoxy-D-glucose <=> dTDP-4-dehydro-beta-L-rhamnose (R06514, EC 5.1.3.13). Catalysed by dTDP-4-dehydrorhamnose 3,5-epimerase: A6C57_05510, A6C57_08710.
4. dTDP-4-dehydro-beta-L-rhamnose <=> dTDP-L-rhamnose. dTDP-L-rhamnose + NADP+ <=> dTDP-4-dehydro-beta-L-rhamnose + NADPH + H+ (R02777, EC 1.1.1.133). Catalysed by dTDP-4-dehydrorhamnose reductase: A6C57_20935.

Reaction sequence 34
1. Octanoyl-[acp] <=> [Lipoyl-carrier protein E2]-N6-octanoyl-L-lysine. Octanoyl-[acp] + Lipoyl-carrier protein E2 <=> [Lipoyl-carrier protein E2]-N6-octanoyl-L-lysine + Acyl-carrier protein (R12427, EC 2.3.1.181). Catalysed by lipoyl(octanoyl) transferase: A6C57_08795.
2. [Lipoyl-carrier protein E2]-N6-octanoyl-L-lysine <=> Enzyme N6-(dihydrolipoyl)lysine. [Lipoyl-carrier protein E2]-N6-octanoyl-L-lysine + [Fe-S] cluster scaffold protein carrying a [4Fe-4S]2+ cluster + 2 S-Adenosyl-L-methionine + 2 Reduced [2Fe-2S] ferredoxin + 8 H+ <=> Enzyme N6-(dihydrolipoyl)lysine + [Fe-S] cluster scaffold protein + 2 Hydrogen sulfide + 4 Fe2+ + 2 L-Methionine + 2 5'-Deoxyadenosine + 2 Oxidized [2Fe-2S] ferredoxin (R12423, EC 2.8.1.8). Catalysed by lipoyl synthase: A6C57_16645.
3. From the substrate of step 1: Octanoyl-[acp] <=> [Glycine cleavage system H]-N6-octanoyl-L-lysine. Octanoyl-[acp] + Glycine cleavage system H <=> [Glycine cleavage system H]-N6-octanoyl-L-lysine + Acyl-carrier protein (R12428, EC 2.3.1.181). Catalysed by lipoyl(octanoyl) transferase: A6C57_08795.
4. [Glycine cleavage system H]-N6-octanoyl-L-lysine <=> Dihydrolipoylprotein. [Glycine cleavage system H]-N6-octanoyl-L-lysine + [Fe-S] cluster scaffold protein carrying a [4Fe-4S]2+ cluster + 2 S-Adenosyl-L-methionine + 2 Reduced [2Fe-2S] ferredoxin + 8 H+ <=> Dihydrolipoylprotein + [Fe-S] cluster scaffold protein + 2 Hydrogen sulfide + 4 Fe2+ + 2 L-Methionine + 2 5'-Deoxyadenosine + 2 Oxidized [2Fe-2S] ferredoxin (R12424, EC 2.8.1.8). Catalysed by lipoyl synthase: A6C57_16645.

Reaction sequence 35
1. L-Ornithine <=> L-Glutamate 5-semialdehyde. L-Ornithine + 2-Oxoglutarate <=> L-Glutamate 5-semialdehyde + L-Glutamate (R00667, EC 2.6.1.13). Catalysed by ornithine--oxo-acid transaminase: rocD (A6C57_04290).
2. L-Glutamate 5-semialdehyde <=> (S)-1-Pyrroline-5-carboxylate. L-Glutamate 5-semialdehyde <=> (S)-1-Pyrroline-5-carboxylate + H2O (R03314). Non-enzymatic.
3. (S)-1-Pyrroline-5-carboxylate <=> L-Proline. L-Proline + NAD+ <=> (S)-1-Pyrroline-5-carboxylate + NADH + H+ (R01248, EC 1.5.1.2). Catalysed by pyrroline-5-carboxylate reductase: A6C57_08940. Alternatively: L-Proline + NADP+ <=> (S)-1-Pyrroline-5-carboxylate + NADPH + H+ (R01251, EC 1.5.1.2). Catalysed by pyrroline-5-carboxylate reductase: A6C57_08940.
4. L-Proline <=> (S)-1-Pyrroline-5-carboxylate. L-Proline + Quinone <=> (S)-1-Pyrroline-5-carboxylate + Hydroquinone (R01253, EC 1.5.5.2). Catalysed by proline dehydrogenase: A6C57_15625.

Reaction sequence 36
1. GMP <=> Guanosine. GMP + H2O <=> Guanosine + Orthophosphate (R01227, EC 3.1.3.5). Catalysed by 5'-nucleotidase: A6C57_04945, A6C57_17495; 5'/3'-nucleotidase: A6C57_03670.
2. Guanosine <=> Guanine. Guanosine + Orthophosphate <=> Guanine + alpha-D-Ribose 1-phosphate (R02147, EC 2.4.2.1). Catalysed by purine-nucleoside/S-methyl-5'-thioadenosine phosphorylase / adenosine deaminase: A6C57_18280.
3. Guanine <=> Xanthine. Guanine + H2O <=> Xanthine + Ammonia (R01676, EC 3.5.4.3). Catalysed by guanine deaminase: A6C57_23045.
4. Xanthine <=> Urate. Reaction R02103 (A6C57_18785, A6C57_19025, A6C57_21250, A6C57_21300, A6C57_18780, A6C57_19030, A6C57_21245, A6C57_21305, A6C57_18775, A6C57_19035, A6C57_21240, A6C57_21310), as in step 7 of reaction sequence 18.

Reaction sequence 37
1. beta-Carotene <=> Echinenone. beta-Carotene + 2 Reduced acceptor + 2 Oxygen <=> Echinenone + 2 Acceptor + 3 H2O (R05345, EC 1.14.99.63). Catalysed by beta-carotene/zeaxanthin 4-ketolase: A6C57_24720.
2. Echinenone <=> Canthaxanthin. Echinenone + 2 Reduced acceptor + 2 Oxygen <=> Canthaxanthin + 2 Acceptor + 3 H2O (R07563, EC 1.14.99.63). Catalysed by beta-carotene/zeaxanthin 4-ketolase: A6C57_24720.
3. Canthaxanthin <=> Phoenicoxanthin. Canthaxanthin + 2 Reduced ferredoxin + H+ + Oxygen <=> Phoenicoxanthin + 2 Oxidized ferredoxin + H2O (R07568, EC 1.14.15.24). Catalysed by beta-carotene 3-hydroxylase: A6C57_08780.
4. Phoenicoxanthin <=> Astaxanthin. Phoenicoxanthin + 2 Reduced ferredoxin + H+ + Oxygen <=> Astaxanthin + 2 Oxidized ferredoxin + H2O (R07572, EC 1.14.15.24). Catalysed by beta-carotene 3-hydroxylase: A6C57_08780.

Reaction sequence 38
1. Lycopene <=> gamma-Carotene (R05341, EC 5.5.1.19). Catalysed by lycopene beta-cyclase: A6C57_16650.
2. gamma-Carotene <=> beta-Carotene (R03824, EC 5.5.1.19). Catalysed by lycopene beta-cyclase: A6C57_16650.
3. beta-Carotene => beta-Cryptoxanthin. beta-Carotene + 2 Reduced ferredoxin + H+ + Oxygen <=> beta-Cryptoxanthin + 2 Oxidized ferredoxin + H2O (R07558, EC 1.14.15.24). Catalysed by beta-carotene 3-hydroxylase: A6C57_08780.
4. beta-Cryptoxanthin => Zeaxanthin. beta-Cryptoxanthin + 2 Reduced ferredoxin + H+ + Oxygen <=> Zeaxanthin + 2 Oxidized ferredoxin + H2O (R07559, EC 1.14.15.24). Catalysed by beta-carotene 3-hydroxylase: A6C57_08780.

Reaction sequence 39
1. Dimethylallyl diphosphate + Isopentenyl diphosphate <=> Geranyl diphosphate. Dimethylallyl diphosphate + Isopentenyl diphosphate <=> Diphosphate + Geranyl diphosphate (R01658, EC 2.5.1.1). Catalysed by geranylgeranyl diphosphate synthase, type II: A6C57_01495.
2. Geranyl diphosphate + Isopentenyl diphosphate <=> trans,trans-Farnesyl diphosphate. Geranyl diphosphate + Isopentenyl diphosphate <=> Diphosphate + trans,trans-Farnesyl diphosphate (R02003, EC 2.5.1.10). Catalysed by geranylgeranyl diphosphate synthase, type II: A6C57_01495.
3. trans,trans-Farnesyl diphosphate + Isopentenyl diphosphate <=> Geranylgeranyl diphosphate. trans,trans-Farnesyl diphosphate + Isopentenyl diphosphate <=> Diphosphate + Geranylgeranyl diphosphate (R02061, EC 2.5.1.29). Catalysed by geranylgeranyl diphosphate synthase, type II: A6C57_01495.

Reaction sequence 40
1. L-Glutamate <=> L-Glutamyl 5-phosphate. ATP + L-Glutamate <=> ADP + L-Glutamyl 5-phosphate (R00239, EC 2.7.2.11). Catalysed by glutamate 5-kinase: A6C57_01475.
2. L-Glutamyl 5-phosphate <=> L-Glutamate 5-semialdehyde. L-Glutamate 5-semialdehyde + Orthophosphate + NADP+ <=> L-Glutamyl 5-phosphate + NADPH + H+ (R03313, EC 1.2.1.41). Catalysed by glutamate-5-semialdehyde dehydrogenase: A6C57_01480.
3. L-Glutamate 5-semialdehyde <=> (S)-1-Pyrroline-5-carboxylate. L-Glutamate 5-semialdehyde <=> (S)-1-Pyrroline-5-carboxylate + H2O (R03314). Non-enzymatic.
4. (S)-1-Pyrroline-5-carboxylate <=> L-Proline. Reaction R01251 (A6C57_08940), as in step 3 of reaction sequence 35.

Reaction sequence 41
1. alpha-D-Glucose <=> alpha-D-Glucose 6-phosphate. Reaction R01786 (A6C57_05790, A6C57_22830), as in step 1 of reaction sequence 10.
2. alpha-D-Glucose 6-phosphate <=> D-Glucose 1-phosphate. D-Glucose 1-phosphate <=> alpha-D-Glucose 6-phosphate (R00959, EC 5.4.2.2). Catalysed by phosphoglucomutase: A6C57_15695.
3. D-Glucose 1-phosphate <=> UDP-glucose. UTP + D-Glucose 1-phosphate <=> Diphosphate + UDP-glucose (R00289, EC 2.7.7.9). Catalysed by UTP--glucose-1-phosphate uridylyltransferase: A6C57_21290.

Reaction sequence 42
1. Phosphatidate <=> CDP-diacylglycerol. CTP + Phosphatidate <=> Diphosphate + CDP-diacylglycerol (R01799, EC 2.7.7.41). Catalysed by phosphatidate cytidylyltransferase: A6C57_14155.
2. CDP-diacylglycerol <=> Phosphatidylserine. CDP-diacylglycerol + L-Serine <=> CMP + Phosphatidylserine (R01800, EC 2.7.8.8). Catalysed by CDP-diacylglycerol---serine O-phosphatidyltransferase: A6C57_24600.
3. Phosphatidylserine <=> Phosphatidylethanolamine. Phosphatidylserine <=> Phosphatidylethanolamine + CO2 (R02055, EC 4.1.1.65). Catalysed by phosphatidylserine decarboxylase: A6C57_04710.

Reaction sequence 43
1. D-Fructose 6-phosphate <=> D-Mannose 6-phosphate. D-Mannose 6-phosphate <=> D-Fructose 6-phosphate (R00772, EC 5.3.1.8). Catalysed by mannose-6-phosphate isomerase: A6C57_19165.
2. D-Mannose 6-phosphate <=> D-Mannose 1-phosphate (R01818, EC 5.4.2.8). Catalysed by phosphomannomutase: A6C57_01845.
3. D-Mannose 1-phosphate <=> GDP-mannose. GTP + D-Mannose 1-phosphate <=> Diphosphate + GDP-mannose (R00885, EC 2.7.7.13). Catalysed by mannose-1-phosphate guanylyltransferase: A6C57_07080.

Reaction sequence 44
1. L-Serine + L-Homocysteine <=> L-Cystathionine. L-Serine + L-Homocysteine <=> L-Cystathionine + H2O (R01290, EC 4.2.1.22). Catalysed by cystathionine beta-synthase: A6C57_19905.
2. L-Cystathionine <=> L-Cysteine. L-Cystathionine + H2O <=> L-Cysteine + Ammonia + 2-Oxobutanoate (R01001, EC 4.4.1.1). Catalysed by cystathionine gamma-lyase: A6C57_19900.

Reaction sequence 45
1. GDP-mannose <=> GDP-4-dehydro-6-deoxy-D-mannose. GDP-mannose <=> GDP-4-dehydro-6-deoxy-D-mannose + H2O (R00888, EC 4.2.1.47). Catalysed by GDPmannose 4,6-dehydratase: A6C57_05775, A6C57_05860.
2. GDP-4-dehydro-6-deoxy-D-mannose <=> GDP-L-fucose. GDP-L-fucose + NADP+ <=> GDP-4-dehydro-6-deoxy-D-mannose + NADPH + H+ (R05692, EC 1.1.1.271). Catalysed by GDP-L-fucose synthase: A6C57_03900.

Reaction sequence 46
1. UDP-glucose <=> UDP-glucuronate. UDP-glucose + H2O + 2 NAD+ <=> UDP-glucuronate + 2 NADH + 2 H+ (R00286, EC 1.1.1.22). Catalysed by UDPglucose 6-dehydrogenase: A6C57_13510.
2. UDP-glucuronate <=> UDP-D-galacturonate (R01385, EC 5.1.3.6). Catalysed by UDP-glucuronate 4-epimerase: A6C57_10140.

Reaction sequence 47
1. UDP-glucose <=> UDP-alpha-D-galactose (R00291, EC 5.1.3.2). Catalysed by UDP-glucose 4-epimerase: A6C57_01375.
2. UDP-alpha-D-galactose <=> UDP-alpha-D-galactofuranose (R00505, EC 5.4.99.9). Catalysed by UDP-galactopyranose mutase: A6C57_20055.

Reaction sequence 48 (genes listed for only part of it)
1. L-Aspartate <=> 4-Phospho-L-aspartate. Reaction R00480 (A6C57_08635, A6C57_12270, A6C57_12360), as in step 1 of reaction sequence 12.
2. 4-Phospho-L-aspartate <=> L-Aspartate 4-semialdehyde. Reaction R02291 (A6C57_08975), as in step 2 of reaction sequence 12.
3. L-Aspartate 4-semialdehyde <=> (2S,4S)-4-Hydroxy-2,3,4,5-tetrahydrodipicolinate. Reaction R10147 (A6C57_20010), as in step 3 of reaction sequence 12.
4. (2S,4S)-4-Hydroxy-2,3,4,5-tetrahydrodipicolinate <=> 2,3,4,5-Tetrahydrodipicolinate. Reaction R04198 (A6C57_23605), as in step 4 of reaction sequence 12. Alternatively: Reaction R04199 (A6C57_23605), as in step 4 of reaction sequence 12.
5. 2,3,4,5-Tetrahydrodipicolinate <=> N-Succinyl-2-L-amino-6-oxoheptanedioate. Succinyl-CoA + 2,3,4,5-Tetrahydrodipicolinate + H2O <=> CoA + N-Succinyl-2-L-amino-6-oxoheptanedioate (R04365, EC 2.3.1.117). Catalysed by 2,3,4,5-tetrahydropyridine-2,6-dicarboxylate N-succinyltransferase: A6C57_19970.
6. N-Succinyl-2-L-amino-6-oxoheptanedioate <=> N-Succinyl-LL-2,6-diaminoheptanedioate. N-Succinyl-LL-2,6-diaminoheptanedioate + 2-Oxoglutarate <=> N-Succinyl-2-L-amino-6-oxoheptanedioate + L-Glutamate (R04475, EC 2.6.1.17). Catalysed by acetylornithine/N-succinyldiaminopimelate aminotransferase: A6C57_17520.
7. N-Succinyl-LL-2,6-diaminoheptanedioate <=> LL-2,6-Diaminoheptanedioate. Reaction R02734. No gene is listed for this step.
8. LL-2,6-Diaminoheptanedioate <=> meso-2,6-Diaminoheptanedioate. Reaction R02735 (A6C57_02265), as in step 6 of reaction sequence 12.
9. meso-2,6-Diaminoheptanedioate <=> L-Lysine. Reaction R00451 (A6C57_17870), as in step 7 of reaction sequence 12.

Reaction sequence 49 (genes listed for only part of it)
1. GTP <=> 2,5-Diamino-6-(5-phospho-D-ribosylamino)pyrimidin-4(3H)-one. GTP + 4 H2O <=> Formate + 2,5-Diamino-6-(5-phospho-D-ribosylamino)pyrimidin-4(3H)-one + 2 Orthophosphate (R00425, EC 3.5.4.25). Catalysed by 3,4-dihydroxy 2-butanone 4-phosphate synthase / GTP cyclohydrolase II: A6C57_12090.
2. 2,5-Diamino-6-(5-phospho-D-ribosylamino)pyrimidin-4(3H)-one <=> 5-Amino-6-(5'-phosphoribosylamino)uracil. 2,5-Diamino-6-(5-phospho-D-ribosylamino)pyrimidin-4(3H)-one + H2O <=> 5-Amino-6-(5'-phosphoribosylamino)uracil + Ammonia (R03459, EC 3.5.4.26). Catalysed by diaminohydroxyphosphoribosylaminopyrimidine deaminase / 5-amino-6-(5-phosphoribosylamino)uracil reductase: A6C57_01905.
3. 5-Amino-6-(5'-phosphoribosylamino)uracil <=> 5-Amino-6-(5'-phospho-D-ribitylamino)uracil. 5-Amino-6-(5'-phospho-D-ribitylamino)uracil + NADP+ <=> 5-Amino-6-(5'-phosphoribosylamino)uracil + NADPH + H+ (R03458, EC 1.1.1.193). Catalysed by diaminohydroxyphosphoribosylaminopyrimidine deaminase / 5-amino-6-(5-phosphoribosylamino)uracil reductase: A6C57_01905.
4. 5-Amino-6-(5'-phospho-D-ribitylamino)uracil <=> 5-Amino-6-(1-D-ribitylamino)uracil. Reaction R07280. No gene is listed for this step.
5. New starting compound: D-Ribulose 5-phosphate <=> L-3,4-Dihydroxybutan-2-one 4-phosphate. D-Ribulose 5-phosphate <=> L-3,4-Dihydroxybutan-2-one 4-phosphate + Formate (R07281, EC 4.1.99.12). Catalysed by 3,4-dihydroxy 2-butanone 4-phosphate synthase / GTP cyclohydrolase II: A6C57_12090.
6. 5-Amino-6-(1-D-ribitylamino)uracil + L-3,4-Dihydroxybutan-2-one 4-phosphate <=> 6,7-Dimethyl-8-(D-ribityl)lumazine. 5-Amino-6-(1-D-ribitylamino)uracil + L-3,4-Dihydroxybutan-2-one 4-phosphate <=> 6,7-Dimethyl-8-(D-ribityl)lumazine + 2 H2O + Orthophosphate (R04457, EC 2.5.1.78). Catalysed by 6,7-dimethyl-8-ribityllumazine synthase: A6C57_12265.
7. 6,7-Dimethyl-8-(D-ribityl)lumazine <=> Riboflavin. 2 6,7-Dimethyl-8-(D-ribityl)lumazine <=> Riboflavin + 5-Amino-6-(1-D-ribitylamino)uracil (R00066, EC 2.5.1.9). Catalysed by riboflavin synthase: A6C57_14440.
8. Riboflavin <=> FMN. ATP + Riboflavin <=> ADP + FMN (R00549, EC 2.7.1.26). Catalysed by riboflavin kinase / FMN adenylyltransferase: A6C57_23890.
9. FMN <=> FAD. ATP + FMN <=> Diphosphate + FAD (R00161, EC 2.7.7.2). Catalysed by riboflavin kinase / FMN adenylyltransferase: A6C57_23890.

Reaction sequence 50 (genes listed for only part of it)
1. UDP-N-acetyl-alpha-D-glucosamine <=> UDP-3-O-(3-hydroxytetradecanoyl)-N-acetylglucosamine. (3R)-3-Hydroxytetradecanoyl-[acyl-carrier protein] + UDP-N-acetyl-alpha-D-glucosamine <=> Acyl-carrier protein + UDP-3-O-(3-hydroxytetradecanoyl)-N-acetylglucosamine (R04567, EC 2.3.1.129). Catalysed by UDP-N-acetylglucosamine acyltransferase: A6C57_24995.
2. UDP-3-O-(3-hydroxytetradecanoyl)-N-acetylglucosamine <=> UDP-3-O-(3-hydroxytetradecanoyl)-D-glucosamine. UDP-3-O-(3-hydroxytetradecanoyl)-N-acetylglucosamine + H2O <=> UDP-3-O-(3-hydroxytetradecanoyl)-D-glucosamine + Acetate (R04587, EC 3.5.1.108). Catalysed by UDP-3-O-[3-hydroxymyristoyl] N-acetylglucosamine deacetylase / 3-hydroxyacyl-[acyl-carrier-protein] dehydratase: A6C57_24990.
3. UDP-3-O-(3-hydroxytetradecanoyl)-D-glucosamine <=> UDP-2,3-bis(3-hydroxytetradecanoyl)glucosamine. UDP-3-O-(3-hydroxytetradecanoyl)-D-glucosamine + (3R)-3-Hydroxytetradecanoyl-[acyl-carrier protein] <=> UDP-2,3-bis(3-hydroxytetradecanoyl)glucosamine + Acyl-carrier protein (R04550, EC 2.3.1.191). Catalysed by UDP-3-O-[3-hydroxymyristoyl] glucosamine N-acyltransferase: A6C57_24985.
4. UDP-2,3-bis(3-hydroxytetradecanoyl)glucosamine <=> Lipid X. UDP-2,3-bis(3-hydroxytetradecanoyl)glucosamine + H2O <=> UMP + Lipid X (R04549, EC 3.6.1.54). Catalysed by UDP-2,3-diacylglucosamine hydrolase: A6C57_24805.
5. UDP-2,3-bis(3-hydroxytetradecanoyl)glucosamine + Lipid X <=> Lipid A disaccharide. UDP-2,3-bis(3-hydroxytetradecanoyl)glucosamine + Lipid X <=> UDP + Lipid A disaccharide (R04606, EC 2.4.1.182). Catalysed by lipid-A-disaccharide synthase: A6C57_23145.
6. Lipid A disaccharide <=> 2,3,2'3'-Tetrakis(3-hydroxytetradecanoyl)-D-glucosaminyl-1,6-beta-D-glucosamine 1,4'-bisphosphate. ATP + Lipid A disaccharide <=> ADP + 2,3,2'3'-Tetrakis(3-hydroxytetradecanoyl)-D-glucosaminyl-1,6-beta-D-glucosamine 1,4'-bisphosphate (R04657, EC 2.7.1.130). Catalysed by tetraacyldisaccharide 4'-kinase: A6C57_24445.
7. 2,3,2'3'-Tetrakis(3-hydroxytetradecanoyl)-D-glucosaminyl-1,6-beta-D-glucosamine 1,4'-bisphosphate <=> 3-Deoxy-D-manno-octulosonyl-lipid IV(A). 2,3,2'3'-Tetrakis(3-hydroxytetradecanoyl)-D-glucosaminyl-1,6-beta-D-glucosamine 1,4'-bisphosphate + CMP-3-deoxy-D-manno-octulosonate <=> 3-Deoxy-D-manno-octulosonyl-lipid IV(A) + CMP (R04658, EC 2.4.99.12). Catalysed by 3-deoxy-D-manno-octulosonic-acid transferase: A6C57_01625.
8. 3-Deoxy-D-manno-octulosonyl-lipid IV(A) <=> KDO2-lipid IVA. 3-Deoxy-D-manno-octulosonyl-lipid IV(A) + CMP-3-deoxy-D-manno-octulosonate <=> KDO2-lipid IVA + CMP (R05074, EC 2.4.99.13). Catalysed by 3-deoxy-D-manno-octulosonic-acid transferase: A6C57_01625.
9. KDO2-lipid IVA <=> Lauroyl-KDO2-lipid IV(A). Reaction R05146. No gene is listed for this step.
10. Lauroyl-KDO2-lipid IV(A) <=> KDO2-lipid A. Reaction R05075. No gene is listed for this step.

Reaction sequence 51 (genes listed for only part of it)
1. Chorismate <=> Isochorismate (R01717, EC 5.4.4.2). Catalysed by isochorismate synthase: A6C57_12295.
2. Isochorismate <=> 2-Succinyl-5-enolpyruvyl-6-hydroxy-3-cyclohexene-1-carboxylate. Isochorismate + 2-Oxoglutarate <=> 2-Succinyl-5-enolpyruvyl-6-hydroxy-3-cyclohexene-1-carboxylate + CO2 (R08165, EC 2.2.1.9). Catalysed by 2-succinyl-5-enolpyruvyl-6-hydroxy-3-cyclohexene-1-carboxylate synthase: A6C57_16980.
3. 2-Succinyl-5-enolpyruvyl-6-hydroxy-3-cyclohexene-1-carboxylate <=> (1R,6R)-6-Hydroxy-2-succinylcyclohexa-2,4-diene-1-carboxylate. Reaction R08166. No gene is listed for this step.
4. (1R,6R)-6-Hydroxy-2-succinylcyclohexa-2,4-diene-1-carboxylate <=> 2-Succinylbenzoate. 2-Succinylbenzoate + H2O <=> (1R,6R)-6-Hydroxy-2-succinylcyclohexa-2,4-diene-1-carboxylate (R04031, EC 4.2.1.113). Catalysed by o-succinylbenzoate synthase: A6C57_24440.
5. 2-Succinylbenzoate <=> 2-Succinylbenzoyl-CoA. ATP + 2-Succinylbenzoate + CoA <=> AMP + Diphosphate + 2-Succinylbenzoyl-CoA (R04030, EC 6.2.1.26). Catalysed by o-succinylbenzoate---CoA ligase: A6C57_19840.
6. 2-Succinylbenzoyl-CoA <=> 1,4-Dihydroxy-2-naphthoyl-CoA. 2-Succinylbenzoyl-CoA <=> 1,4-Dihydroxy-2-naphthoyl-CoA + H2O (R07263, EC 4.1.3.36). Catalysed by naphthoate synthase: A6C57_19855.
7. 1,4-Dihydroxy-2-naphthoyl-CoA <=> 1,4-Dihydroxy-2-naphthoate. 1,4-Dihydroxy-2-naphthoyl-CoA + H2O <=> 1,4-Dihydroxy-2-naphthoate + CoA (R07262, EC 3.1.2.28). Catalysed by 1,4-dihydroxy-2-naphthoyl-CoA hydrolase: A6C57_11975.
8. 1,4-Dihydroxy-2-naphthoate + all-trans-Polyprenyl diphosphate <=> Demethylmenaquinol. all-trans-Polyprenyl diphosphate + 1,4-Dihydroxy-2-naphthoate <=> Demethylmenaquinol + Diphosphate + CO2 (R10757, EC 2.5.1.74). Catalysed by 1,4-dihydroxy-2-naphthoate polyprenyltransferase: A6C57_19430.
9. Demethylmenaquinol <=> Menaquinol. Demethylmenaquinol + S-Adenosyl-L-methionine <=> Menaquinol + S-Adenosyl-L-homocysteine (R09736, EC 2.1.1.163). Catalysed by demethylmenaquinone methyltransferase / 2-methoxy-6-polyprenyl-1,4-benzoquinol methylase: A6C57_00475.

Reaction sequence 52 (genes listed for only part of it)
1. L-Aspartate <=> 4-Phospho-L-aspartate. Reaction R00480 (A6C57_08635, A6C57_12270, A6C57_12360), as in step 1 of reaction sequence 12.
2. 4-Phospho-L-aspartate <=> L-Aspartate 4-semialdehyde. Reaction R02291 (A6C57_08975), as in step 2 of reaction sequence 12.
3. L-Aspartate 4-semialdehyde <=> L-Homoserine. Reaction R01773 (A6C57_12360), as in step 3 of reaction sequence 16. Alternatively: Reaction R01775 (A6C57_12360), as in step 3 of reaction sequence 16.
4. L-Homoserine <=> O-Succinyl-L-homoserine. Succinyl-CoA + L-Homoserine <=> CoA + O-Succinyl-L-homoserine (R01777, EC 2.3.1.46). Catalysed by homoserine O-acetyltransferase/O-succinyltransferase: A6C57_23975.
5. O-Succinyl-L-homoserine <=> L-Cystathionine. O-Succinyl-L-homoserine + L-Cysteine <=> L-Cystathionine + Succinate (R03260, EC 2.5.1.48). Catalysed by cystathionine gamma-synthase: A6C57_25095.
6. From the product of step 3: L-Homoserine <=> O-Phospho-L-homoserine. Reaction R01771 (A6C57_12925), as in step 4 of reaction sequence 16.
7. O-Phospho-L-homoserine <=> L-Cystathionine. Reaction R13363. No gene is listed for this step.
8. L-Cystathionine <=> L-Homocysteine. Reaction R01286. No gene is listed for this step.
9. L-Homocysteine <=> L-Methionine. 5-Methyltetrahydrofolate + L-Homocysteine <=> Tetrahydrofolate + L-Methionine (R00946, EC 2.1.1.13). Catalysed by 5-methyltetrahydrofolate--homocysteine methyltransferase: A6C57_24095.

Reaction sequence 53 (genes listed for only part of it)
1. L-Glutamyl-tRNA(Glu) <=> (S)-4-Amino-5-oxopentanoate. Reaction R04109 (A6C57_03990), as in step 2 of reaction sequence 6.
2. (S)-4-Amino-5-oxopentanoate <=> 5-Aminolevulinate. Reaction R02272 (A6C57_23200), as in step 3 of reaction sequence 6.
3. 5-Aminolevulinate <=> Porphobilinogen. Reaction R00036 (A6C57_05820), as in step 4 of reaction sequence 6.
4. Porphobilinogen <=> Hydroxymethylbilane. Reaction R00084 (A6C57_08870), as in step 5 of reaction sequence 6.
5. Hydroxymethylbilane <=> Uroporphyrinogen III. Reaction R03165 (A6C57_16320), as in step 6 of reaction sequence 6.
6. Uroporphyrinogen III <=> Coproporphyrinogen III. Reaction R03197 (hemE), as in step 7 of reaction sequence 6.
7. Coproporphyrinogen III <=> Coproporphyrin III. Coproporphyrinogen III + 3 Oxygen <=> Coproporphyrin III + 3 Hydrogen peroxide (R04178, EC 1.3.3.15). Catalysed by protoporphyrinogen/coproporphyrinogen III oxidase: A6C57_15160.
8. Coproporphyrin III <=> Fe-coproporphyrin III. Fe-coproporphyrin III + 2 H+ <=> Coproporphyrin III + Fe2+ (R11329, EC 4.99.1.9). Catalysed by protoporphyrin/coproporphyrin ferrochelatase: A6C57_13920.
9. Fe-coproporphyrin III <=> Heme. Reaction R11522. No gene is listed for this step.

Reaction sequence 54 (genes listed for only part of it)
1. L-Glutamyl-tRNA(Glu) <=> (S)-4-Amino-5-oxopentanoate. Reaction R04109 (A6C57_03990), as in step 2 of reaction sequence 6.
2. (S)-4-Amino-5-oxopentanoate <=> 5-Aminolevulinate. Reaction R02272 (A6C57_23200), as in step 3 of reaction sequence 6.
3. 5-Aminolevulinate <=> Porphobilinogen. Reaction R00036 (A6C57_05820), as in step 4 of reaction sequence 6.
4. Porphobilinogen <=> Hydroxymethylbilane. Reaction R00084 (A6C57_08870), as in step 5 of reaction sequence 6.
5. Hydroxymethylbilane <=> Uroporphyrinogen III. Reaction R03165 (A6C57_16320), as in step 6 of reaction sequence 6.
6. Uroporphyrinogen III <=> Precorrin 2. 2 S-Adenosyl-L-methionine + Uroporphyrinogen III <=> 2 S-Adenosyl-L-homocysteine + Precorrin 2 (R03194, EC 2.1.1.107). Catalysed by uroporphyrin-III C-methyltransferase: A6C57_18485, A6C57_18765.
7. Precorrin 2 <=> Sirohydrochlorin. Precorrin 2 + NAD+ <=> Sirohydrochlorin + NADH + H+ (R03947, EC 1.3.1.76). Catalysed by precorrin-2 dehydrogenase: A6C57_16505.
8. Sirohydrochlorin <=> Siroheme. Reaction R02864. No gene is listed for this step.

Reaction sequence 55 (genes listed for only part of it)
1. L-Glutamate <=> N-Acetyl-L-glutamate. Reaction R00259 (A6C57_09510), as in step 1 of reaction sequence 19.
2. N-Acetyl-L-glutamate <=> N-Acetyl-L-glutamate 5-phosphate. Reaction R02649 (A6C57_17530), as in step 2 of reaction sequence 19.
3. N-Acetyl-L-glutamate 5-phosphate <=> N-Acetyl-L-glutamate 5-semialdehyde. Reaction R03443 (A6C57_14510), as in step 3 of reaction sequence 19.
4. N-Acetyl-L-glutamate 5-semialdehyde <=> N-Acetylornithine. Reaction R02283 (A6C57_17520), as in step 4 of reaction sequence 19.
5. N-Acetylornithine + Carbamoyl phosphate <=> N-Acetyl-L-citrulline. Reaction R07245. No gene is listed for this step.
6. N-Acetyl-L-citrulline <=> L-Citrulline. N-Acetyl-L-citrulline + H2O <=> Acetate + L-Citrulline (R09107, EC 3.5.1.16). Catalysed by acetylornithine deacetylase: A6C57_20980.
7. L-Citrulline + L-Aspartate <=> N-(L-Arginino)succinate. ATP + L-Citrulline + L-Aspartate <=> AMP + Diphosphate + N-(L-Arginino)succinate (R01954, EC 6.3.4.5). Catalysed by argininosuccinate synthase: A6C57_14500.
8. N-(L-Arginino)succinate <=> L-Arginine + Fumarate. N-(L-Arginino)succinate <=> Fumarate + L-Arginine (R01086, EC 4.3.2.1). Catalysed by argininosuccinate lyase: A6C57_19160.

Reaction sequence 56
1. L-Glutamine <=> Carbamoyl phosphate. 2 ATP + L-Glutamine + HCO3- + H2O <=> 2 ADP + Orthophosphate + L-Glutamate + Carbamoyl phosphate (R00575, EC 6.3.5.5). Catalysed by carbamoyl-phosphate synthase large subunit: A6C57_04610; carbamoyl-phosphate synthase small subunit: A6C57_11525.
2. Carbamoyl phosphate <=> N-Carbamoyl-L-aspartate. Carbamoyl phosphate + L-Aspartate <=> Orthophosphate + N-Carbamoyl-L-aspartate (R01397, EC 2.1.3.2). Catalysed by aspartate carbamoyltransferase catalytic subunit: A6C57_18290.
3. N-Carbamoyl-L-aspartate <=> (S)-Dihydroorotate. (S)-Dihydroorotate + H2O <=> N-Carbamoyl-L-aspartate (R01993, EC 3.5.2.3). Catalysed by dihydroorotase: A6C57_05825, A6C57_13340.
4. (S)-Dihydroorotate <=> Orotate. (S)-Dihydroorotate + Quinone <=> Orotate + Hydroquinone (R01868, EC 1.3.5.2). Catalysed by dihydroorotate dehydrogenase: A6C57_13350.
5. Orotate + 5-Phospho-alpha-D-ribose 1-diphosphate <=> Orotidine 5'-phosphate. Orotidine 5'-phosphate + Diphosphate <=> Orotate + 5-Phospho-alpha-D-ribose 1-diphosphate (R01870, EC 2.4.2.10). Catalysed by orotate phosphoribosyltransferase: A6C57_17810.
6. Orotidine 5'-phosphate <=> UMP. Orotidine 5'-phosphate <=> UMP + CO2 (R00965, EC 4.1.1.23). Catalysed by orotidine-5'-phosphate decarboxylase: A6C57_05505.

Reaction sequence 57 (genes listed for only part of it)
1. Malonyl-[acyl-carrier protein] <=> Malonyl-[acp] methyl ester. Reaction R09543. No gene is listed for this step.
2. Malonyl-[acp] methyl ester <=> 3-Ketoglutaryl-[acp] methyl ester. Malonyl-[acp] methyl ester + Malonyl-[acyl-carrier protein] <=> 3-Ketoglutaryl-[acp] methyl ester + CO2 + Acyl-carrier protein (R10115, EC 2.3.1.179). Catalysed by 3-oxoacyl-[acyl-carrier-protein] synthase II: A6C57_05760.
3. 3-Ketoglutaryl-[acp] methyl ester <=> 3-Hydroxyglutaryl-[acp] methyl ester. 3-Ketoglutaryl-[acp] methyl ester + NADPH + H+ <=> 3-Hydroxyglutaryl-[acp] methyl ester + NADP+ (R10116, EC 1.1.1.100). Catalysed by 3-oxoacyl-[acyl-carrier protein] reductase: A6C57_08070, A6C57_10110, A6C57_19785.

Name of this pathway: Metabolic pathways - Fibrella sp. ES10-3-2-2
KEGG pathway fib01100
